Valine, leucine and isoleucine biosynthesis in Halobacteroides halobius DSM 5150
Subsystem of KBase model GCF_000328625.1, a genome-scale metabolic model of Halobacteroides halobius DSM 5150. It holds 8 reactions and 8 genes.
The model file names no subsystems; reactions are grouped by the subsystem or pathway that their identifiers have in BiGG, VMH, KEGG or MetaCyc, so a group may be only a fragment of its pathway.

1. acetyl-CoA:3-methyl-2-oxobutanoate C-acetyltransferase (thioester-hydrolysing, carboxymethyl-forming), EC 2.3.3.13, 4.1.3.12
   H2O + Acetyl-CoA + 3-Methyl-2-oxobutanoate → CoA + H+ + 2-Isopropylmalate  (cytosol)
   Genes: HALHA_RS01250

2. 2-Isopropylmalate hydro-lyase, EC 4.2.1.33
   2-Isopropylmalate ⇌ H2O + 2-Isopropylmaleate  (cytosol)
   Genes: HALHA_RS01260 or HALHA_RS01255 or (HALHA_RS01255 and HALHA_RS01260)

3. 3-Isopropylmalate hydro-lyase, EC 4.2.1.33
   3-Isopropylmalate ⇌ H2O + 2-Isopropylmaleate  (cytosol)
   Genes: HALHA_RS01260 or HALHA_RS01255 or (HALHA_RS01255 and HALHA_RS01260)

4. (S)-2-Aceto-2-hydroxybutanoate:NADP+ oxidoreductase (isomerizing), EC 1.1.1.86, 5.4.99.3
   2-Aceto-2-hydroxybutanoate ⇌ (R)-3-Hydroxy-3-methyl-2-oxopentanoate  (cytosol)
   Genes: HALHA_RS01245

5. (R)-2,3-Dihydroxy-3-methylpentanoate:NADP+ oxidoreductase (isomerizing), EC 1.1.1.86
   NADP + 2,3-Dihydroxy-3-methylvalerate ⇌ NADPH + H+ + (R)-3-Hydroxy-3-methyl-2-oxopentanoate  (cytosol)
   Genes: HALHA_RS01245

6. 3-Isopropylmalate:NAD+ oxidoreductase, EC 1.1.1.85
   NAD + 3-Isopropylmalate ⇌ NADH + H+ + 2-isopropyl-3-oxosuccinate  (cytosol)
   Genes: HALHA_RS01265

7. (R)-2,3-Dihydroxy-3-methylpentanoate hydro-lyase, EC 4.2.1.9
   2,3-Dihydroxy-3-methylvalerate → H2O + 3MOP  (cytosol)
   Genes: HALHA_RS12365 and HALHA_RS01160 and HALHA_RS12360

8. (R)-2,3-Dihydroxy-3-methylbutanoate:NADP+ oxidoreductase (isomerizing), EC 1.1.1.86
   NADP + 2,3-Dihydroxy-isovalerate ⇌ NADPH + H+ + 2-Oxo-3-hydroxyisovalerate  (cytosol)
   Genes: HALHA_RS01245